Path2Models BMID000000142734: Arachidonic acid metabolism
Organism: alpha proteobacterium HIMB5
2 reactions and 1 gene.
The model assigns no subsystems; reactions are grouped by the KEGG pathway of their KEGG reaction, so a group may be only a fragment of its pathway. Arrows are two-way because the pipeline did not curate directions.

1. Glutathione: 15-HPETE oxidoreductase (MNXR17089_i), EC 1.11.1.9
   15(S)-HPETE(1-) + 2 glutathione <=> glutathione disulfide(2-) + H2O + 15(S)-HETE(1-)  (intracellular)
   Genes: HIMB5_00006620
   KEGG R07035

2. Glutathione: 5-HPETE oxidoreductase (MNXR60350_i), EC 1.11.1.9
   2 glutathione + 5(S)-HPTE <=> glutathione disulfide(2-) + H2O + 5-hydroxy-6E,8Z,11Z,14Z-icosatetraenoate  (intracellular)
   Genes: HIMB5_00006620
   KEGG R07034